# Exopolysaccharide biosynthesis - Synechococcus sp. JA-3-3Ab
KEGG pathway cya00543
Organism: Synechococcus sp. JA-3-3Ab (Prokaryotes > Bacteria > Cyanobacteriota > Synechococcus)
Projected from a reference pathway through KEGG orthologs, so not all of it need apply to this organism.
Class: Metabolism > Glycan biosynthesis and metabolism

Extracellular polysaccharides or exopolysaccharides (EPS) are diverse macromolecules synthesized by microorganisms and secreted into the surrounding environment. Major parts of biofilms for bacterial communities are formed by exopolysaccharides, such as colonic acid, alginate, Psl polysaccharide, poly-N-acetyl-glucosamine and vibrio polysaccharide. Other examples of EPSs include amylovoran and stewartan in plant-pathogenic bacteria, as well as industrially used xanthan.

## Genes
  CYA_2016: glycosyl transferase, group 4 family protein [K02851; EC 2.7.8.33, 2.7.8.35]
  cysE (CYA_0556): serine O-acetyltransferase [K00640; EC 2.3.1.30]
